Carbon fixation in photosynthetic organisms in Lacticaseibacillus rhamnosus MTCC 5462
Subsystem of Lactobacillus rhamnosus MTCC 5462 (Tjmoutinho/Lactobacillus), a genome-scale metabolic model of Lacticaseibacillus rhamnosus MTCC 5462. It holds 3 reactions and 5 genes.
The model file names no subsystems; reactions are grouped by the subsystem or pathway that their identifiers have in BiGG, VMH, KEGG or MetaCyc, so a group may be only a fragment of its pathway.

reaction | equation | compartment | EC | gene rule | PMID
rxn01334_c: Sedoheptulose 1,7-bisphosphate D-glyceraldehyde-3-phosphate-lyase | Sedoheptulose 1,7-bisphosphate ⇌ Glycerone-phosphate + D-Erythrose4-phosphate | cytosol | 4.1.2.-, 4.1.2.13 | 947828_._9_._peg_._3488 | -
rxn01345_c: Sedoheptulose 1,7-bisphosphate 1-phosphohydrolase | H2O + Sedoheptulose 1,7-bisphosphate → Phosphate + Sedoheptulose7-phosphate | cytosol | 3.1.3.11, 3.1.3.37 | 947828_._9_._peg_._3417 | -
rxn00548_c: D-fructose-6-phosphate D-erythrose-4-phosphate-lyase (adding phosphate; acetyl-phosphate-forming) | Phosphate + D-fructose-6-phosphate → H2O + Acetylphosphate + D-Erythrose4-phosphate | cytosol | 4.1.2.22 | 947828_._9_._peg_._3626 or 947828_._9_._peg_._3627 or 947828_._9_._peg_._3628 | -